Pyrimidine metabolism in Merdimonas faecis (metagenomic species pangenome msp_0379)
Subsystem of Gut microbiome atlas model msp_0379, a genome-scale metabolic model of Merdimonas faecis (metagenomic species pangenome msp_0379). It holds 35 reactions.
The model file names no subsystems; reactions are grouped by the subsystem or pathway that their identifiers have in BiGG, VMH, KEGG or MetaCyc, so a group may be only a fragment of its pathway.

reaction | equation | compartment | EC | gene rule | PMID
rxn00212: UDPglucose pyrophosphohydrolase | H2O + UDP-glucose -> Glucose-1-phosphate + UMP | cytosol | 3.6.1.8, 3.6.1.9, 3.6.1.45 | - | -
rxn00119: ATP:nucleoside-phosphate phosphotransferase | ATP + UMP <-> ADP + UDP | cytosol | 2.7.4.4, 2.7.4.14, 2.7.4.22, 2.7.4.- | - | -
rxn00710: Orotidine-5'-phosphate carboxy-lyase | H+ + Orotidylic acid <-> CO2 + UMP | cytosol | 4.1.1.23 | - | -
rxn00364: ATP:CMP phosphotransferase | ATP + CMP <-> ADP + CDP | cytosol | 2.7.4.14 | - | -
rxn00365: ATP:cytidine 5'-phosphotransferase | ATP + Cytidine -> ADP + CMP | cytosol | 2.7.1.48 | - | -
rxn00368: UTP:cytidine 5'-phosphotransferase | UTP + Cytidine -> UDP + CMP | cytosol | 2.7.1.48 | - | -
rxn00369: GTP:cytidine 5'-phosphotransferase | GTP + Cytidine -> GDP + CMP | cytosol | 2.7.1.48 | - | -
rxn00410: UTP:ammonia ligase(ADP-forming) | ATP + NH3 + UTP <-> ADP + Phosphate + CTP + 2 H+ | cytosol | 6.3.4.2 | - | -
rxn00367: CTP pyrophosphohydrolase | H2O + CTP -> PPi + CMP | cytosol | 3.6.1.8 | - | -
rxn00412: UTP:ammonia ligase(ADP-forming) | H2O + ATP + L-Glutamine + UTP -> ADP + Phosphate + L-Glutamate + CTP + 2 H+ | cytosol | 6.3.4.2 | - | -
rxn00414: Carbon-dioxide:L-glutamine amido-ligase (ADP-forming, | H2O + 2 ATP + L-Glutamine + H2CO3 -> 2 ADP + Phosphate + L-Glutamate + H+ + Carbamoylphosphate | cytosol | 6.3.5.5 | - | -
rxn01018: Carbamoyl-phosphate:L-aspartate carbamoyltransferase | L-Aspartate + Carbamoylphosphate -> Phosphate + 2 H+ + N-Carbamoyl-L-aspartate | cytosol | 2.1.3.2 | - | -
rxn01465: (S)-Dihydroorotate amidohydrolase | H2O + S-Dihydroorotate <-> H+ + N-Carbamoyl-L-aspartate | cytosol | 3.5.2.3 | - | -
rxn00463: Uridine triphosphate pyrophosphohydrolase | H2O + UTP -> PPi + UMP | cytosol | 3.6.1.8, 3.6.1.19 | - | -
rxn00654: N-Carbamoyl-beta-alanine amidohydrolase | H2O + 2 H+ + 3-Ureidopropanoate -> CO2 + NH3 + beta-Alanine | cytosol | 3.5.1.6 | - | -
rxn00707: ITP:cytidine 5'-phosphotransferase | ITP + Cytidine -> CMP + IDP | cytosol | 2.7.1.48 | - | -
rxn01361: (S)-Dihydroorotate:(acceptor) oxidoreductase | NADH + H+ + Orotate -> NAD + S-Dihydroorotate | cytosol | 1.3.1.14, 1.3.99.11, 1.3.3.2 | - | -
rxn01362: Orotidine-5'-phosphate:pyrophosphate phosphoribosyltransferase | PRPP + Orotate -> PPi + Orotidylic acid | cytosol | 2.4.2.10 | - | -
rxn01368: Cytidine aminohydrolase | H2O + H+ + Cytidine -> NH3 + Uridine | cytosol | 3.5.4.5 | - | -
rxn00709: ATP:uridine 5'-phosphotransferase | ATP + Uridine -> ADP + UMP | cytosol | 2.7.1.48 | - | -
rxn00712: UTP:uridine 5'-phosphotransferase | UTP + Uridine -> UDP + UMP | cytosol | 2.7.1.48 | - | -
rxn00713: GTP:uridine 5'-phosphotransferase | GTP + Uridine -> GDP + UMP | cytosol | 2.7.1.48 | - | -
rxn00715: ITP:uridine 5'-phosphotransferase | ITP + Uridine -> IDP + UMP | cytosol | 2.7.1.48 | - | -
rxn01370: dGTP:uridine 5'-phosphotransferase | dGTP + Uridine -> UMP + dGDP | cytosol | 2.7.1.48 | - | -
rxn01679: dUTP:uridine 5'-phosphotransferase | Uridine + dUTP -> UMP + dUDP | cytosol | 2.7.1.48 | - | -
rxn01510: dGTP:cytidine 5'-phosphotransferase | dGTP + Cytidine -> CMP + dGDP | cytosol | 2.7.1.48 | - | -
rxn01513: ATP:dTMP phosphotransferase | ATP + dTMP <-> ADP + dTDP | cytosol | 2.7.4.12, 2.7.4.9 | - | -
rxn01800: Deoxycytidine aminohydrolase | H2O + H+ + Deoxycytidine -> NH3 + Deoxyuridine | cytosol | 3.5.4.14, 3.5.4.5 | - | -
rxn01518: ATP:deoxyuridine 5'-phosphotransferase | ATP + Deoxyuridine -> ADP + dUMP | cytosol | 2.7.1.21 | - | -
rxn02375: ATP:pseudouridine 5'-phosphotransferase | ATP + Pseudouridine -> ADP + Pseudouridine 5'-phosphate | cytosol | 2.7.1.83 | - | -
rxn03188: 3-Ureidoisobutyrate amidohydrolase | H2O + 2 H+ + 3-Ureidoisobutyrate -> CO2 + NH3 + 3-Aminoisobutanoate | cytosol | 3.5.1.6 | - | -
rxn05236: Ribonucleotide reductase: UTP | UTP + trdrd -> H2O + dUTP + trdox | cytosol | 1.17.4.2 | - | -
rxn01519: dUTP nucleotidohydrolase | H2O + dUTP -> PPi + dUMP | cytosol | 3.6.1.19, 3.6.1.23 | - | -
rxn01706: dUTP:cytidine 5'-phosphotransferase | dUTP + Cytidine -> CMP + dUDP | cytosol | 2.7.1.48 | - | -
rxn05289: TRDR | NADP + trdrd -> NADPH + H+ + trdox | cytosol | 1.6.4.5, 1.8.1.9 | - | -